One subsystem of Model Exported from COBRA Toolbox (hongzhonglu/yeast_GEM_multi_omics_analysis), a genome-scale metabolic model of Saccharomyces cerevisiae S288C: 19 reactions and 11 genes.

1. 2-aceto-2-hydroxybutanoate synthase
   2-oxobutanoate + H+ + pyruvate -> (S)-2-acetyl-2-hydroxybutanoate + CO2  (cytoplasm)
   Genes: (ILV6 [YCL009C] and ILV2 [YMR108W]) or ILV2 [YMR108W]

2. ketol-acid reductoisomerase (2-aceto-2-hydroxybutanoate)
   (S)-2-acetyl-2-hydroxybutanoate + H+ + NADPH -> (2R,3R)-2,3-dihydroxy-3-methylpentanoate + NADP(+)  (cytoplasm)
   Genes: ILV5 [YLR355C]

3. dihydroxy-acid dehydratase (2,3-dihydroxy-3-methylpentanoate)
   (2R,3R)-2,3-dihydroxy-3-methylpentanoate -> (S)-3-methyl-2-oxopentanoate + H2O  (cytoplasm)
   Genes: ILV3 [YJR016C]

4. 2-oxo-4-methyl-3-carboxypentanoate decarboxylation
   (2S)-2-isopropyl-3-oxosuccinate + H+ -> 4-methyl-2-oxopentanoate + CO2  (cytoplasm)

5. 3-isopropylmalate dehydratase
   (2R,3S)-3-isopropylmalate <-> 2-isopropylmaleic acid + H2O  (cytoplasm)
   Genes: LEU1 [YGL009C]

6. 2-isopropylmalate hydratase
   2-isopropylmaleic acid + H2O <-> 2-isopropylmalate  (cytoplasm)
   Genes: LEU1 [YGL009C]

7. 3-isopropylmalate dehydrogenase
   (2R,3S)-3-isopropylmalate + NAD -> (2S)-2-isopropyl-3-oxosuccinate + H+ + NADH  (cytoplasm)
   Genes: LEU2 [YCL018W]

8. 2-oxo-4-methyl-3-carboxypentanoate decarboxylation
   (2S)-2-isopropyl-3-oxosuccinate + H+ -> 4-methyl-2-oxopentanoate + CO2  (cytoplasm)

9. leucine transaminase
   2-oxoglutarate + L-leucine <-> 4-methyl-2-oxopentanoate + L-glutamate  (cytoplasm)
   Genes: BAT2 [YJR148W]

10. isoleucine transaminase
   2-oxoglutarate + L-isoleucine <-> (S)-3-methyl-2-oxopentanoate + L-glutamate  (cytoplasm)
   Genes: BAT2 [YJR148W]

11. acetolactate synthase
   H+ + 2 pyruvate -> 2-acetyllactic acid + CO2  (cytoplasm)
   Genes: (ILV6 [YCL009C] and ILV2 [YMR108W]) or ILV2 [YMR108W]

12. acetohydroxy acid isomeroreductase
   2-acetyllactic acid + H+ + NADPH -> (R)-2,3-dihydroxy-3-methylbutanoate + NADP(+)  (cytoplasm)
   Genes: ILV5 [YLR355C]

13. dihydroxy-acid dehydratase (2,3-dihydroxy-3-methylbutanoate)
   (R)-2,3-dihydroxy-3-methylbutanoate -> 3-methyl-2-oxobutanoate + H2O  (cytoplasm)
   Genes: ILV3 [YJR016C]

14. 2-isopropylmalate synthase
   3-methyl-2-oxobutanoate + acetyl-CoA + H2O -> 2-isopropylmalate + CoA + H+  (cytoplasm)
   Genes: LEU4 [YNL104C]

15. valine transaminase, mitochondiral
   2-oxoglutarate + L-valine <-> 3-methyl-2-oxobutanoate + L-glutamate  (cytoplasm)
   Genes: BAT1 [YHR208W]

16. 3-Hydroxy-2-methylpropanoyl-CoA hydrolase
   H2O + 3-hydroxy-2-methylpropanoyl-CoA -> CoA + H+ + 3-hydroxy-2-methylpropanoate  (cytoplasm)
   Genes: EHD3 [YDR036C]
   Note: added after new annotation (PR #142) | rxnDirection curated (PR #227)

17. (S)-Methylmalonate semialdehyde:NAD+ oxidoreductase
   H2O + NAD + (S)-Methylmalonate semialdehyde <-> 2 H+ + NADH + Methylmalonate  (cytoplasm)
   Genes: HFD1 [YMR110C]
   Note: added after new annotation (PR #142)

18. (2R,3S)-3-methylmalate:NAD+ oxidoreductase
   NAD + (2R,3S)-3-methylmalate -> 2-oxobutanoate + CO2 + NADH  (cytoplasm)
   Note: metabolites observed in metabolomics data (PR #156)

19. (S)-3-hydroxyisobutyryl-CoA hydrolase
   H2O + 3-hydroxyisobutyryl-CoA <-> CoA + H+ + 3-hydroxyisobutyrate  (cytoplasm)
   Genes: EHD3 [YDR036C]
   Note: New rxns from databases curation (PR #304)

Subsystem: Valine, leucine and isoleucine metabolism